One subsystem of AGORA2 Escherichia coli 2866350, a genome-scale metabolic model of Escherichia coli 2866350, version 2.01: 3 reactions and 2 genes.

1. 3-Hydroxy-OPC4-CoA :NAD+ Oxidoreductase
   3-Hydroxy-OPC4-CoA + NAD+ <-> 3-Oxo-OPC4-CoA + H+ + NADH  (cytosol)
   Genes: EC2866350_RS22575 or EC2866350_RS14315

2. 3-Hydroxy-OPC6-CoA:NAD+ Oxidoreductase
   3-Hydroxy-OPC6-CoA + NAD+ <-> 3-Oxo-OPC6-CoA + H+ + NADH  (cytosol)
   Genes: EC2866350_RS14315 or EC2866350_RS22575

3. 3-Hydroxy-OPC8-CoA:NAD+ Oxidoreductase
   3-Hydroxy-OPC8-CoA + NAD+ <-> 3-Oxo-OPC8-CoA + H+ + NADH  (cytosol)
   Genes: EC2866350_RS14315 or EC2866350_RS22575

Genes: EC2866350_RS22575, EC2866350_RS14315

Subsystem: Fatty acid biosynthesis